EMBL GEMs Eubacterium limosum ATCC 8486: Aromatic Compound degradation
Organism: Eubacterium limosum ATCC 8486
6 reactions and 1 gene.
The model file names no subsystems; reactions are grouped by the subsystem or pathway that their identifiers have in BiGG, VMH, KEGG or MetaCyc, so a group may be only a fragment of its pathway.

- CoA + 4 H+ + O-Succinylbenzoyl-CoA <-> Succinyl-CoA + Benzoyl-CoA in the cytosol. Benzoylsuccinyl-CoA thiolase, no gene assigned.
- 4 H+ + Succinyl-CoA + Benzoate <-> Succinate + Benzoyl-CoA in the cytosol. Succinyl:benzoate CoA transferase, no gene assigned.
- 4-Hydroxybenzoate + Succinyl-CoA <-> Succinate + 4 hydroxybenoyl CoA in the cytosol. Succinyl:4-hydroxybenzoate CoA transferase, no gene assigned.
- 6 H+ + 4 hydroxybenoyl CoA + Ferredoxin (reduced form 4:2) -> H2O + Benzoyl-CoA + Ferredoxin (oxidized form 4:2) in the cytosol. 4-hydroxybenzoylCoA reducatse, no gene assigned.
- H2O + NAD+ + Benzaldehyde -> 2 H+ + NADH + Benzoate in the cytosol. Benzaldehyde dehydrogenase (EC 1.2.1.29), encoded by B2M23_RS14845 [WP_052237499_1].
- H2O + NAD+ + 4-Hydroxybenzaldehyde -> 4-Hydroxybenzoate + 2 H+ + NADH in the cytosol. VNDH 2 (EC 1.2.1.64), encoded by B2M23_RS14845 [WP_052237499_1].